cerevisiaeMod1 (notblank/Sacaromises-B-and-C): Fatty Acid Metabolism
Organism: Saccharomyces cerevisiae S288C
27 reactions and 22 genes.
The model file names no subsystems; reactions are grouped by the subsystem or pathway that their identifiers have in BiGG, VMH, KEGG or MetaCyc, so a group may be only a fragment of its pathway.

1. Acetyl CoA C acetyltransferase  octanoyl CoA   peroxisomal, EC 2.3.1.16, 2.3.1.9
   3-Oxodecanoyl-CoA + CoA → Acetyl-CoA + Octanoyl-CoA (n-C8:0CoA)  (peroxisome/glyoxysome)
   Genes: POT1 [YIL160C]

2. Carnitine O acetyltransferase  reverse direction  peroxisomal, EC 2.3.1.7
   Acetyl-CoA + L-Carnitine ⇌ O Acetylcarnitine + CoA  (peroxisome/glyoxysome)
   Genes: CAT2 [YML042W]

3. Acetyl CoA C acyltransferase  decanoyl CoA   peroxisomal, EC 2.3.1.9
   3-Oxododecanoyl-CoA + CoA → Acetyl-CoA + Decanoyl-CoA (n-C10:0CoA)  (peroxisome/glyoxysome)
   Genes: POT1 [YIL160C]

4. Acetyl CoA C acetyltransferase  dodecanoyl   peroxisomal, EC 2.3.1.16, 2.3.1.9
   3-Oxotetradecanoyl-CoA + CoA → Acetyl-CoA + Dodecanoyl-CoA (n-C12:0CoA)  (peroxisome/glyoxysome)
   Genes: POT1 [YIL160C]

5. Acetyl CoA acyltransferase  tetradecanoyl CoA   peroxisomal, EC 2.3.1.155, 2.3.1.16, 2.3.1.9
   3-Oxohexadecanoyl-CoA + CoA → Acetyl-CoA + Tetradecanoyl-CoA (n-C14:0CoA)  (peroxisome/glyoxysome)
   Genes: POT1 [YIL160C]

6. Acetyl CoA acyltransferase  hexadecanoyl CoA   peroxisomal
   3-Oxooctadecanoyl-CoA + CoA → Acetyl-CoA + Palmitoyl-CoA (n-C16:0CoA)  (peroxisome/glyoxysome)
   Genes: POT1 [YIL160C]

7. Acyl CoA oxidase  hexadecanoyl CoA   peroxisomal
   O2 + Palmitoyl-CoA (n-C16:0CoA) → Hydrogen peroxide + Trans-Hexadec-2-enoyl-CoA  (peroxisome/glyoxysome)
   Genes: POX1 [YGL205W]

8. Peroxisomal acyl CoA thioesterase, EC 3.1.2.2, 3.1.2.22
   H2O + Palmitoyl-CoA (n-C16:0CoA) → CoA + H+ + Hexadecanoate (n-C16:0)  (peroxisome/glyoxysome)
   Genes: TES1 [YJR019C]

9. Acetyl CoA acyltransferase  tetracosanoyl CoA   peroxisomal
   3 Oxohexacosyl CoA + CoA → Acetyl-CoA + Tetracosanoyl CoA n C240CoA  (peroxisome/glyoxysome)
   Genes: POT1 [YIL160C]

10. Carnitine O aceyltransferase  mitochondrial, EC 2.3.1.7
   O Acetylcarnitine + CoA ⇌ Acetyl-CoA + L-Carnitine  (mitochondria)
   Genes: CAT2 [YML042W]

11. Palmitoyl CoA desaturase  n C160CoA   n C161CoA, EC 1.14.19.1
   H+ + NADPH + O2 + Palmitoyl-CoA (n-C16:0CoA) → 2 H2O + Hexadecenoyl-CoA (n-C16:1CoA) + NADP+  (cytosol)
   Genes: OLE1 [YGL055W]

12. Stearoyl CoA desaturase  n C180CoA   n C181CoA, EC 1.14.19.1
   H+ + NADPH + O2 + Stearoyl-CoA (n-C18:0CoA) → 2 H2O + NADP+ + Octadecenoyl-CoA (n-C18:1CoA)  (cytosol)
   Genes: OLE1 [YGL055W]

13. Fatty acyl ACP hydrolase, EC 3.1.2.14
   H2O + Octadecanoyl-ACP (n-C18:0ACP) ⇌ Acyl carrier protein + H+ + Octadecanoate (n-C18:0)  (cytosol)
   Genes: FAS1 [YKL182W] and FAS2 [YPL231W]

14. Fatty acyl ACP hydrolase, EC 3.1.2.14
   H2O + Cis-octadec-11-enoyl-[acyl-carrier protein] (n-C18:1) ⇌ Acyl carrier protein + H+ + Octadecenoate (n-C18:1)  (cytosol)
   Genes: FAS1 [YKL182W] and FAS2 [YPL231W]

15. Fatty acyl ACP hydrolase
   H2O + Octadecynoyl ACP n C182ACP ⇌ Acyl carrier protein + H+ + Octadecadienoate n C182  (cytosol)
   Genes: FAS1 [YKL182W] and FAS2 [YPL231W]

16. Fatty acid synthase  n C240   lumped reaction
   9 H+ + 3 Malonyl CoA + 6 NADPH + Octadecanoate (n-C18:0) → 3 CO2 + 3 CoA + 3 H2O + 6 NADP+ + Tetracosanoate n C240  (cytosol)
   Genes: ELO2 [YCR034W] and ELO3 [YLR372W] and TSC13 [YDL015C]

17. Fatty acid synthase  n C260
   3 H+ + Malonyl CoA + 2 NADPH + Tetracosanoate n C240 → CO2 + CoA + H2O + Hexacosanoate n C260 + 2 NADP+  (cytosol)
   Genes: ELO2 [YCR034W] and ELO3 [YLR372W] and TSC13 [YDL015C]

18. Fatty acid  CoA ligase  tetradecenoate, EC 6.2.1.3
   ATP + CoA + Tetradecenoate (n-C14:1) ⇌ AMP + Diphosphate + Tetradecenoyl-CoA (n-C14:1CoA)  (cytosol)
   Genes: FAA1 [YOR317W] or FAA3 [YIL009W] or FAA4 [YMR246W]

19. Fatty acid synthase  n C80   lumped reaction, EC 2.3.1.85
   Acetyl-CoA + 8 H+ + 3 Malonyl CoA + 6 NADPH → 3 CO2 + 4 CoA + 2 H2O + 6 NADP+ + Octanoate (n-C8:0)  (cytosol)
   Genes: ACB1 [YGR037C] and ACC1 [YNR016C] and (FAS1 [YKL182W] and FAS2 [YPL231W])

20. Fatty acid synthase  n C100, EC 2.3.1.85
   3 H+ + Malonyl CoA + 2 NADPH + Octanoate (n-C8:0) → CO2 + CoA + Decanoate (n-C10:0) + H2O + 2 NADP+  (cytosol)
   Genes: ACB1 [YGR037C] and ACC1 [YNR016C] and (FAS1 [YKL182W] and FAS2 [YPL231W])

21. Fatty acid synthase  n C120, EC 2.3.1.85
   Decanoate (n-C10:0) + 3 H+ + Malonyl CoA + 2 NADPH → CO2 + CoA + Dodecanoate (n-C12:0) + H2O + 2 NADP+  (cytosol)
   Genes: ACB1 [YGR037C] and ACC1 [YNR016C] and (FAS1 [YKL182W] and FAS2 [YPL231W])

22. Fatty acid synthase  n C140, EC 2.3.1.85
   Dodecanoate (n-C12:0) + 3 H+ + Malonyl CoA + 2 NADPH → CO2 + CoA + H2O + 2 NADP+ + Tetradecanoate (n-C14:0)  (cytosol)
   Genes: ACB1 [YGR037C] and ACC1 [YNR016C] and (FAS1 [YKL182W] and FAS2 [YPL231W])

23. Fatty acid synthase  n C160, EC 2.3.1.85
   3 H+ + Malonyl CoA + 2 NADPH + Tetradecanoate (n-C14:0) → CO2 + CoA + H2O + Hexadecanoate (n-C16:0) + 2 NADP+  (cytosol)
   Genes: ACB1 [YGR037C] and ACC1 [YNR016C] and (FAS1 [YKL182W] and FAS2 [YPL231W])

24. Fatty acid synthase  n C180, EC 2.3.1.85
   3 H+ + Hexadecanoate (n-C16:0) + Malonyl CoA + 2 NADPH → CO2 + CoA + H2O + 2 NADP+ + Octadecanoate (n-C18:0)  (cytosol)
   Genes: ACB1 [YGR037C] and ACC1 [YNR016C] and (FAS1 [YKL182W] and FAS2 [YPL231W])

25. Fatty acid synthase  n C181
   4 H+ + Hexadecanoate (n-C16:0) + Malonyl CoA + 3 NADPH + O2 → CO2 + CoA + 3 H2O + 3 NADP+ + Octadecenoate (n-C18:1)  (cytosol)
   Genes: ELO1 [YJL196C]

26. Fatty acid synthase  n C161
   4 H+ + Malonyl CoA + 3 NADPH + O2 + Tetradecanoate (n-C14:0) → CO2 + CoA + 3 H2O + Hexadecenoate (n-C16:1) + 3 NADP+  (cytosol)
   Genes: ELO1 [YJL196C]

27. Malonyl CoA ACP transacylase  mitochondrial, EC 2.3.1.-, 2.3.1.0, 2.3.1.39
   Acyl carrier protein + Malonyl CoA ⇌ CoA + Malonyl-[acyl-carrier protein]  (mitochondria)
   Genes: ACP1 [YKL192C] and CEM1 [YER061C] and HTD2 [YHR067W] and MCT1 [YOR221C] and ETR1 [YBR026C] and OAR1 [YKL055C]